Histidine metabolism in an organism or community that the file does not name
Subsystem of SRR9220250.asm1 (Gibbons-Lab/2021_microbiome_course_data), a genome-scale metabolic model of an organism or community that the file does not name. It holds 17 reactions and 14 genes.
The model file names no subsystems; reactions are grouped by the subsystem or pathway that their identifiers have in BiGG, VMH, KEGG or MetaCyc, so a group may be only a fragment of its pathway.

- Allantoate + H2O <=> (-)-Ureidoglycolate + Urea in the cytosol. Allantoate amidinohydrolase  reversible (EC 3.5.3.4), no gene assigned.
- ATP + Alpha-D-Ribose 5-phosphate <=> AMP + H+ + 5-Phospho-alpha-D-ribose 1-diphosphate in the cytosol. Phosphoribosylpyrophosphate synthetase (EC 2.7.6.1), encoded by k141_18_11 or k141_50_3.
- ATP + 5-Phospho-alpha-D-ribose 1-diphosphate => Diphosphate + 1-(5-Phosphoribosyl)-ATP in the cytosol. ATP phosphoribosyltransferase (EC 2.4.2.17), encoded by k141_59_10.
- H2O + 1-(5-Phosphoribosyl)-ATP => H+ + Diphosphate + 1-(5-Phosphoribosyl)-AMP in the cytosol. Phosphoribosyl-ATP pyrophosphatase (EC 3.6.1.31), encoded by k141_10_16 or k141_1_47 or k141_59_9.
- H2O + 1-(5-Phosphoribosyl)-AMP => 1-(5-Phosphoribosyl)-5-[(5-phosphoribosylamino)methylideneamino]imidazole-4-carboxamide in the cytosol. Phosphoribosyl-AMP cyclohydrolase (EC 3.5.4.19), encoded by k141_10_16 or k141_1_47.
- 1-(5-Phosphoribosyl)-5-[(5-phosphoribosylamino)methylideneamino]imidazole-4-carboxamide <=> 5-[(5-phospho-1-deoxyribulos-1-ylamino)methylideneamino]-1-(5-phosphoribosyl)imidazole-4-carboxamide in the cytosol. 1-(5-phosphoribosyl)-5-[(5-phosphoribosylamino)methylideneamino)imidazole-4-carboxamide isomerase (EC 5.3.1.16), encoded by k141_10_17 or k141_1_42.
- L-Glutamine + 5-[(5-phospho-1-deoxyribulos-1-ylamino)methylideneamino]-1-(5-phosphoribosyl)imidazole-4-carboxamide => 5-Amino-1-(5-Phospho-D-ribosyl)imidazole-4-carboxamide + D-erythro-1-(Imidazol-4-yl)glycerol 3-phosphate + L-Glutamate + H+ in the cytosol. Imidazole-glycerol-3-phosphate synthase (EC 2.4.2.-, 4.1.3.-), encoded by k141_10_17 or (k141_10_17 and k141_1_43).
- D-erythro-1-(Imidazol-4-yl)glycerol 3-phosphate => H2O + 3-(Imidazol-4-yl)-2-oxopropyl phosphate in the cytosol. Imidazoleglycerol-phosphate dehydratase (EC 4.2.1.19), encoded by k141_1_45.
- L-Glutamate + 3-(Imidazol-4-yl)-2-oxopropyl phosphate => 2-Oxoglutarate + L-Histidinol phosphate in the cytosol. Histidinol-phosphate transaminase (EC 2.6.1.9), encoded by k141_1_43 or k141_1_46 or k141_90_150.
- H2O + L-Histidinol phosphate => L-Histidinol + Phosphate in the cytosol. Histidinol-phosphatase (EC 3.1.3.15), encoded by k141_1_45.
- H2O + L-Histidinol + 2 NAD+ => 3 H+ + L-Histidine + 2 NADH in the cytosol. Histidinol dehydrogenase, cytosol (EC 1.1.1.23), encoded by k141_1_47.
- L-Histidine => Ammonium + Urocanate in the cytosol. Histidase r (EC 4.3.1.3), encoded by k141_39_10.
- H2O + Urocanate => 4-Imidazolone-5-propanoate in the cytosol. Urocanase (EC 4.2.1.49), no gene assigned.
- 4-Imidazolone-5-propanoate + H2O => N-Formimidoyl-L-glutamate in the cytosol. Imidazolonepropionase (EC 3.5.2.7), encoded by k141_16_2.
- H2O + L-Histidinol + 2 NAD+ => 3 H+ + L-Histidine + 2 NADH in the cytosol. Histidinol dehydrogenase (EC 1.1.1.23), encoded by k141_1_47.
- L-Histidinol + NAD+ <=> H+ + L-histidinal + NADH in the cytosol. Histidinol dehydrogenase step (Histidinal forming), encoded by k141_1_47.
- H2O + L-histidinal + NAD+ => 2 H+ + L-Histidine + NADH in the cytosol. Histidinol dehydrogenase (histidine forming), encoded by k141_1_47.

Genes: k141_59_10, k141_1_47, k141_39_10, k141_1_45, k141_1_43, k141_1_46, k141_90_150, k141_10_17, k141_16_2, k141_10_16, k141_59_9, k141_1_42, k141_18_11, k141_50_3